AGORA2 Enterococcus faecalis Merz151: Terpenoid backbone biosynthesis
Organism: Enterococcus faecalis Merz151
12 reactions and 6 genes.

1. 1-deoxy-D-xylulose 5-phosphate synthase (DXPS), EC 4.1.3.37
   Glyceraldehyde 3-phosphate + H+ + Pyruvate → CO2 + 1-deoxy-D-xylulose 5-phosphate  (cytosol)

2. 1-deoxy-D-xylulose reductoisomerase (DXPRIi), EC 1.1.1.267
   1-deoxy-D-xylulose 5-phosphate + H+ + NADPH → 2-C-methyl-D-erythritol 4-phosphate + NADP+  (cytosol)

3. 2-C-methyl-D-erythritol 4-phosphate cytidylyltransferase (MEPCT), EC 2.7.7.60
   2-C-methyl-D-erythritol 4-phosphate + CTP + H+ → 4-(cytidine 5-diphospho)-2-C-methyl-D-erythritol + Diphosphate  (cytosol)
   Genes: WOE_RS14010

4. 4-(cytidine 5-diphospho)-2-C-methyl-D-erythritol kinase (CDPMEK), EC 2.7.1.148
   4-(cytidine 5-diphospho)-2-C-methyl-D-erythritol + ATP → 2-phospho-4-(cytidine 5-diphospho)-2-C-methyl-D-erythritol + ADP + H+  (cytosol)
   Genes: WOE_RS04170

5. 2-C-methyl-D-erythritol 2,4-cyclodiphosphate synthase (MECDPS), EC 4.6.1.12
   2-phospho-4-(cytidine 5-diphospho)-2-C-methyl-D-erythritol → 2-C-methyl-D-erythritol 2,4-cyclodiphosphate + CMP  (cytosol)
   Genes: WOE_RS04125

6. 2C-methyl-D-erythritol 2,4 cyclodiphosphate dehydratase (MECDPDH2), EC 1.17.7.1
   2-C-methyl-D-erythritol 2,4-cyclodiphosphate + NADH → 1-hydroxy-2-methyl-2-(E)-butenyl 4-diphosphate + H2O + NAD+  (cytosol)

7. 1-hydroxy-2-methyl-2-(E)-butenyl 4-diphosphate reductase (dmpp) (DMPPS), EC 1.17.1.2
   1-hydroxy-2-methyl-2-(E)-butenyl 4-diphosphate + H+ + NADH → Dimethylallyl diphosphate + H2O + NAD+  (cytosol)

8. geranylgeranyltranstransferase (GGTT), EC 2.5.1.81
   2-trans,6-trans,10-trans-geranylgeranyl diphosphate(3-) + Isopentenyl diphosphate → all-trans-Pentaprenyl diphosphate + Diphosphate  (cytosol)
   Genes: (WOE_RS18495 or WOE_RS13760) or WOE_RS18490

9. trans-pentaprenyltranstransferase (PPTT), EC 2.5.1.90
   Isopentenyl diphosphate + all-trans-Pentaprenyl diphosphate → all-trans-Hexaprenyl diphosphate + Diphosphate  (cytosol)
   Genes: (WOE_RS18495 or WOE_RS13760) or WOE_RS18490

10. trans-hexaprenyltranstransferase (HEXTT), EC 2.5.1.30
   all-trans-Hexaprenyl diphosphate + Isopentenyl diphosphate → all-trans-Heptaprenyl diphosphate + Diphosphate  (cytosol)
   Genes: (WOE_RS18495 or WOE_RS13760) and WOE_RS18490

11. all-trans-Heptaprenyltransferase (HETT), EC 2.5.1.90
   all-trans-Heptaprenyl diphosphate + Isopentenyl diphosphate → all-trans-Octaprenyl diphosphate + Diphosphate  (cytosol)

12. prenyl transferase (PREN), EC 2.5.1.30
   Farnesyl diphosphate + 4 Isopentenyl diphosphate → all-trans-Heptaprenyl diphosphate + 4 Diphosphate  (cytosol)